Glycine and Serine Metabolism in Streptococcus equi subsp zooepidemicus H70
Subsystem of EMBL GEMs Streptococcus equi subsp zooepidemicus H70, a genome-scale metabolic model of Streptococcus equi subsp zooepidemicus H70. It holds 7 reactions and 5 genes.
The model file names no subsystems; reactions are grouped by the subsystem or pathway that their identifiers have in BiGG, VMH, KEGG or MetaCyc, so a group may be only a fragment of its pathway.

reaction | equation | compartment | EC | gene rule | PMID
Alanine glyoxylate aminotransferase  irreversible | L-Alanine + Glyoxylate ⇌ Glycine + Pyruvate | cytosol | 2.6.1.44 | - | -
Glycine hydroxymethyltransferase, reversible | L-Serine + 5,6,7,8-Tetrahydrofolate ⇌ Glycine + H2O + 5,10-Methylenetetrahydrofolate | cytosol | 2.1.2.1 | WP_012677927.1 | -
Glycine C-acetyltransferase | Acetyl-CoA + Glycine ⇌ L-2-Amino-3-oxobutanoate + CoA | cytosol | 2.3.1.37 | - | -
D-serine dehydrogenase | NADP+ + D-Serine ⇌ 2-Aminomalonate semialdehyde + H+ + NADPH | cytosol | - | WP_012677916.1 | -
L-serine dehydrogenase | NADP+ + L-Serine ⇌ 2-Aminomalonate semialdehyde + H+ + NADPH | cytosol | 1.1.1.276 | WP_012677916.1 | -
Phosphoserine phosphatase (L-serine) | H2O + O-Phospho-L-serine → Phosphate + L-Serine | cytosol | 3.1.3.3 | WP_014622356.1 | -
L-serine deaminase | L-Serine → Ammonium + Pyruvate | cytosol | 4.3.1.19 | WP_012678727.1 and WP_012678728.1 | -